RECON4_modified (SysBioChalmers/EnzymeConstrained_humanModels): Phenylalanine metabolism
Organism: an organism or community that the file does not name
6 reactions and 3 genes.

1. Phenylalanine Transaminase, Mitochondrial, EC 2.6.1.58
   AKG + phenylalanine ⇌ glutamate + phenylpyruvate  (mitochondria)
   Genes: GOT2 or TAT

2. Formation of Phenyl-Lactate, EC 1.1.1.28
   NAD+ + Phenyllactate ⇌ H+ + NADH + phenylpyruvate  (cytosol)

3. Hydroxylation of 3- (3-Hydroxyphenyl)Propionate, EC 3.1.1.4
   H+ + NADPH + O2 + 3-(3-Hydroxy-Phenyl)Propionate → H2O + NADP+ + 3-(3-Hydroxy-Phenyl)Propionate Hydroxy Derivative  (cytosol)
   Evidence: PMID 11375750

4. Glucuronidation of 3- (3-Hydroxyphenyl)Propionate Hydroxy Derivative
   UDP-glucuronate + 3-(3-Hydroxy-Phenyl)Propionate Hydroxy Derivative → H+ + UDP + 3-(3-Hydroxy-Phenyl)Propionate Hydroxy Derivative Glucuronide  (cytosol)
   Evidence: PMID 11375750

5. Phenylacetate Coenzyme A Ligase, Mitochondrial
   ATP + CoA + phenylacetate → AMP + PPi + phenylacetyl-CoA  (mitochondria)

6. Glycine-N-Acetyltransferase
   glycine + phenylacetyl-CoA ⇌ CoA + H+ + Phenylacetylglycine  (mitochondria)
   Genes: GLYAT
   Evidence: PMID 18854818, 21591676